One subsystem of ijo1366_reduced (dmccloskey/SBaaS), a genome-scale metabolic model of Escherichia coli str. K-12 substr. MG1655: 18 reactions and 27 genes.

1. 5-Methylthio-D-ribose transport via proton symport (periplasm)
   5-Methylthio-D-ribose [cytoplasm] + H+ [cytoplasm] → H+ [periplasm] + 5-Methylthio-D-ribose [periplasm]

2. D-alanyl-D-alanine (DalaDala) transport via ABC system (periplasm)
   ATP [cytoplasm] + D-Alanyl-D-alanine [periplasm] + H2O [cytoplasm] → Phosphate [cytoplasm] + ADP [cytoplasm] + H+ [cytoplasm] + D-Alanyl-D-alanine [cytoplasm]
   Genes: (ddpA and ddpB and ddpC and ddpD and ddpF) or (dppA and dppB and dppC and dppD and dppF)

3. Cob(1)alamin transport via ABC system (periplasm), EC 3.6.3.33
   Cob(I)alamin [periplasm] + H2O [cytoplasm] + ATP [cytoplasm] → Cob(I)alamin [cytoplasm] + H+ [cytoplasm] + ADP [cytoplasm] + Phosphate [cytoplasm]
   Genes: btuC and btuD and btuF

4. D-alanine transport in via proton symport (periplasm)
   D-Alanine [periplasm] + H+ [periplasm] → D-Alanine [cytoplasm] + H+ [cytoplasm]
   Genes: cycA

5. D-glucose transport via PEP:Pyr PTS (periplasm)
   Phosphoenolpyruvate [cytoplasm] + D-Glucose [periplasm] → Pyruvate [cytoplasm] + D-Glucose 6-phosphate [cytoplasm]
   Genes: (crr and malX and ptsH and ptsI) or (crr and ptsG and ptsH and ptsI) or (manX and manY and manZ and ptsH and ptsI)

6. phosphatidylethanolamine transport via ABC system (n-C16:0, periplasm)
   phosphatidylethanolamine (dihexadecanoyl, n-C16:0) [cytoplasm] + ATP [cytoplasm] + H2O [cytoplasm] → Phosphate [cytoplasm] + ADP [cytoplasm] + H+ [cytoplasm] + phosphatidylethanolamine (dihexadecanoyl, n-C16:0) [periplasm]
   Genes: msbA

7. phosphatidylethanolamine transport via ABC system (n-C16:1, periplasm)
   phosphatidylethanolamine (dihexadec-9enoyl, n-C16:1) [cytoplasm] + ATP [cytoplasm] + H2O [cytoplasm] → Phosphate [cytoplasm] + ADP [cytoplasm] + phosphatidylethanolamine (dihexadec-9enoyl, n-C16:1) [periplasm] + H+ [cytoplasm]
   Genes: msbA

8. phosphatidylethanolamine transport via ABC system (n-C18:1, periplasm)
   H2O [cytoplasm] + ATP [cytoplasm] + phosphatidylethanolamine (dioctadec-11-enoyl, n-C18:1) [cytoplasm] → phosphatidylethanolamine (dioctadec-11-enoyl, n-C18:1) [periplasm] + ADP [cytoplasm] + H+ [cytoplasm] + Phosphate [cytoplasm]
   Genes: msbA

9. phosphatidylglycerol transport via ABC system (n-C16:0, periplasm)
   Phosphatidylglycerol (dihexadecanoyl, n-C16:0) [cytoplasm] + ATP [cytoplasm] + H2O [cytoplasm] → Phosphate [cytoplasm] + ADP [cytoplasm] + H+ [cytoplasm] + Phosphatidylglycerol (dihexadecanoyl, n-C16:0) [periplasm]
   Genes: msbA

10. phosphatidylglycerol transport via ABC system (n-C16:1, periplasm)
   Phosphatidylglycerol (dihexadec-9-enoyl, n-C16:1) [cytoplasm] + H2O [cytoplasm] + ATP [cytoplasm] → Phosphatidylglycerol (dihexadec-9-enoyl, n-C16:1) [periplasm] + Phosphate [cytoplasm] + H+ [cytoplasm] + ADP [cytoplasm]
   Genes: msbA

11. phosphatidylglycerol transport via ABC system (n-C18:1, periplasm)
   Phosphatidylglycerol (dioctadec-11-enoyl, n-C18:1) [cytoplasm] + ATP [cytoplasm] + H2O [cytoplasm] → Phosphatidylglycerol (dioctadec-11-enoyl, n-C18:1) [periplasm] + Phosphate [cytoplasm] + ADP [cytoplasm] + H+ [cytoplasm]
   Genes: msbA

12. ACt2rpp_reverse
   Acetate [cytoplasm] + H+ [cytoplasm] → H+ [periplasm] + Acetate [periplasm]

13. CO2tpp_reverse
   CO2 [cytoplasm] → CO2 [periplasm]
   Genes: none (spontaneous)

14. GLYCtpp_reverse
   Glycerol [periplasm] → Glycerol [cytoplasm]
   Genes: glpF (can also be spontaneous)

15. H2Otpp_reverse
   H2O [cytoplasm] → H2O [periplasm]
   Genes: aqpZ (can also be spontaneous)

16. MEOHtrpp_reverse
   Methanol [cytoplasm] → Methanol [periplasm]
   Genes: none (spontaneous)

17. Na+/glutamate symport (periplasm)
   Sodium [periplasm] + L-Glutamate [periplasm] → Sodium [cytoplasm] + L-Glutamate [cytoplasm]
   Genes: gltS

18. GLUt2rpp_reverse
   L-Glutamate [cytoplasm] + H+ [cytoplasm] → H+ [periplasm] + L-Glutamate [periplasm]
   Genes: gltP

Genes: ddpA, ddpB, ddpC, ddpD, ddpF, dppA, dppB, dppC, dppD, dppF, btuC, btuD, btuF, cycA, crr, malX, ptsH, ptsI, ptsG, manX, manY, manZ, gltS, msbA, gltP, glpF, aqpZ

Subsystem: Transport, Inner Membrane